One subsystem of AGORA2 Streptococcus agalactiae LMG 15090, a genome-scale metabolic model of Streptococcus agalactiae LMG 15090, version 2.01: 464 reactions and 131 genes (part 1 of 3).

1. Glucuronate transport in via proton symport (in),1-hydroxy S-ibuprofen-glucuronide
   1-hydroxy S-ibuprofen-glucuronide [extracellular space] + proton [extracellular space] -> 1-hydroxy S-ibuprofen-glucuronide [cytosol] + proton [cytosol]

2. beta-glucuronidase reaction product export,1-hydroxy S-ibuprofen
   1-hydroxy S-ibuprofen [cytosol] -> 1-hydroxy S-ibuprofen [extracellular space]

3. Glucuronate transport in via proton symport 1-OH-midazolam-glucuronide
   1-OH-midazolam-glucuronide [extracellular space] + proton [extracellular space] -> 1-OH-midazolam-glucuronide [cytosol] + proton [cytosol]

4. beta-glucuronidase reaction product export 1-OH-midazolam
   1-OH-midazolam [cytosol] -> 1-OH-midazolam [extracellular space]

5. Glucuronate transport in via proton symport 2-hydroxy-atorvastatin-acyl-glucuronide
   2-hydroxy-atorvastatin-acyl-glucuronide [extracellular space] + proton [extracellular space] -> 2-hydroxy-atorvastatin-acyl-glucuronide [cytosol] + proton [cytosol]

6. beta-glucuronidase reaction product export 2-hydroxy-atorvastatin-acid / ortho-hydroxy-atorvastatin acid
   2-hydroxy-atorvastatin-acid / ortho-hydroxy-atorvastatin acid [cytosol] -> 2-hydroxy-atorvastatin-acid / ortho-hydroxy-atorvastatin acid [extracellular space]

7. Glucuronate transport in via proton symport 2-hydroxy-atorvastatin-lactone-glucuronide
   2-hydroxy-atorvastatin-lactone-glucuronide [extracellular space] + proton [extracellular space] -> 2-hydroxy-atorvastatin-lactone-glucuronide [cytosol] + proton [cytosol]

8. beta-glucuronidase reaction product export 2-hydroxy-atorvastatin-lactone / ortho-hydroxy-atorvastatin lactone
   2-hydroxy-atorvastatin-lactone / ortho-hydroxy-atorvastatin lactone [cytosol] -> 2-hydroxy-atorvastatin-lactone / ortho-hydroxy-atorvastatin lactone [extracellular space]

9. Glucuronate transport in via proton symport (in),2-hydroxy S-ibuprofen-glucuronide
   2-hydroxy S-ibuprofen-glucuronide [extracellular space] + proton [extracellular space] -> 2-hydroxy S-ibuprofen-glucuronide [cytosol] + proton [cytosol]

10. beta-glucuronidase reaction product export,2-hydroxy-S-ibuprofen
   2-hydroxy-S-ibuprofen [cytosol] -> 2-hydroxy-S-ibuprofen [extracellular space]

11. Glucuronate transport in via proton symport 2-Hydroxy Carbamazepine Glucuronide
   2-Hydroxy Carbamazepine Glucuronide [extracellular space] + proton [extracellular space] -> 2-Hydroxy Carbamazepine Glucuronide [cytosol] + proton [cytosol]

12. beta-glucuronidase reaction product export 2-Hydroxycarbamazepine
   2-Hydroxycarbamazepine [cytosol] -> 2-Hydroxycarbamazepine [extracellular space]

13. Glucuronate transport in via proton symport 2-Hydroxymetronidazole Glucuronide
   2-Hydroxymetronidazole Glucuronide [extracellular space] + proton [extracellular space] -> 2-Hydroxymetronidazole Glucuronide [cytosol] + proton [cytosol]

14. beta-glucuronidase reaction product export 2-Hydroxymetronidazole
   2-Hydroxymetronidazole [cytosol] -> 2-Hydroxymetronidazole [extracellular space]

15. Glucuronate transport in via proton symport (in),3-hydroxy S-ibuprofen-glucuronide
   3-hydroxy S-ibuprofen-glucuronide [extracellular space] + proton [extracellular space] -> 3-hydroxy S-ibuprofen-glucuronide [cytosol] + proton [cytosol]

16. beta-glucuronidase reaction product export,3-hydroxy S-ibuprofen
   3-hydroxy S-ibuprofen [cytosol] -> 3-hydroxy S-ibuprofen [extracellular space]

17. beta-glucuronidase reaction product export 3-methoxy-acetaminophen
   3-methoxy-acetaminophen [cytosol] -> 3-methoxy-acetaminophen [extracellular space]

18. Glucuronate transport in via proton symport 3-Hydroxy Carbamazepine Glucuronide
   3-Hydroxy Carbamazepine Glucuronide [extracellular space] + proton [extracellular space] -> 3-Hydroxy Carbamazepine Glucuronide [cytosol] + proton [cytosol]

19. beta-glucuronidase reaction product export 3-Hydroxycarbamazepine
   3-Hydroxycarbamazepine [cytosol] -> 3-Hydroxycarbamazepine [extracellular space]

20. Glucuronate transport in via proton symport 3-Hydroxydesloratadine Glucuronide
   3-Hydroxydesloratadine Glucuronide [extracellular space] + proton [extracellular space] -> 3-Hydroxydesloratadine Glucuronide [cytosol] + proton [cytosol]

21. beta-glucuronidase reaction product export 3-Hydroxydesloratadine
   3-Hydroxydesloratadine [cytosol] -> 3-Hydroxydesloratadine [extracellular space]

22. Glucuronate transport in via proton symport 3-Hydroxy N-Desethylamiodarone Glucuronide (3-Hydroxy_MDEA_Glc) (M15)
   3-Hydroxy N-Desethylamiodarone Glucuronide (3-Hydroxy_MDEA_Glc) (M15) [extracellular space] + proton [extracellular space] -> 3-Hydroxy N-Desethylamiodarone Glucuronide (3-Hydroxy_MDEA_Glc) (M15) [cytosol] + proton [cytosol]

23. beta-glucuronidase reaction product export 3-Hydroxy N-Desethylamiodarone (3-Hydroxy_MDEA) (M8)
   3-Hydroxy N-Desethylamiodarone (3-Hydroxy_MDEA) (M8) [cytosol] -> 3-Hydroxy N-Desethylamiodarone (3-Hydroxy_MDEA) (M8) [extracellular space]

24. Glucuronate transport in via proton symport 3-Hydroxymorphinan O-Glucuronide
   3-Hydroxymorphinan O-Glucuronide [extracellular space] + proton [extracellular space] -> 3-Hydroxymorphinan O-Glucuronide [cytosol] + proton [cytosol]

25. beta-glucuronidase reaction product export 3-Hydroxymorphinan
   3-Hydroxymorphinan [cytosol] -> 3-Hydroxymorphinan [extracellular space]

26. Glucuronate transport in via proton symport 4-Dehydroxytempol 1-O-Glucuronide
   4-Dehydroxytempol 1-O-Glucuronide [extracellular space] + proton [extracellular space] -> 4-Dehydroxytempol 1-O-Glucuronide [cytosol] + proton [cytosol]

27. beta-glucuronidase reaction product export 4-Dehydroxytempol
   4-Dehydroxytempol [cytosol] -> 4-Dehydroxytempol [extracellular space]

28. Glucuronate transport in via proton symport 4-OH-midazolam-glucuronide
   4-OH-midazolam-glucuronide [extracellular space] + proton [extracellular space] -> 4-OH-midazolam-glucuronide [cytosol] + proton [cytosol]

29. beta-glucuronidase reaction product export 4-OH-midazolam
   4-OH-midazolam [cytosol] -> 4-OH-midazolam [extracellular space]

30. Glucuronate transport in via proton symport 4-Hydroxydiclofenac Glucuronide
   4-Hydroxydiclofenac Glucuronide [extracellular space] + proton [extracellular space] -> 4-Hydroxydiclofenac Glucuronide [cytosol] + proton [cytosol]

31. beta-glucuronidase reaction product export 4-Hydroxydiclofenac
   4-Hydroxydiclofenac [cytosol] -> 4-Hydroxydiclofenac [extracellular space]

32. Glucuronate transport in via proton symport 4-Hydroxybenzyl Ketoprofen Glucuronide
   4-Hydroxybenzyl Ketoprofen Glucuronide [extracellular space] + proton [extracellular space] -> 4-Hydroxybenzyl Ketoprofen Glucuronide [cytosol] + proton [cytosol]

33. beta-glucuronidase reaction product export 4-Hydroxybenzyl Ketoprofen
   4-Hydroxybenzyl Ketoprofen [cytosol] -> 4-Hydroxybenzyl Ketoprofen [extracellular space]

34. Glucuronate transport in via proton symport 4-Hydroxy Levamisole Glucuronide
   4-Hydroxy Levamisole Glucuronide [extracellular space] + proton [extracellular space] -> 4-Hydroxy Levamisole Glucuronide [cytosol] + proton [cytosol]

35. beta-glucuronidase reaction product export 4-Hydroxy Levamisole (M1)
   4-Hydroxy Levamisole (M1) [cytosol] -> 4-Hydroxy Levamisole (M1) [extracellular space]

36. Glucuronate transport in via proton symport 4-Hydroxymethamphetamine Glucuronide
   4-Hydroxymethamphetamine Glucuronide [extracellular space] + proton [extracellular space] -> 4-Hydroxymethamphetamine Glucuronide [cytosol] + proton [cytosol]

37. beta-glucuronidase reaction product export 4-Hydroxymethamphetamine
   4-Hydroxymethamphetamine [cytosol] -> 4-Hydroxymethamphetamine [extracellular space]

38. Glucuronate transport in via proton symport 4-Hydroxypropranolol Glucuronide
   4-Hydroxypropranolol Glucuronide [extracellular space] + proton [extracellular space] -> 4-Hydroxypropranolol Glucuronide [cytosol] + proton [cytosol]

39. beta-glucuronidase reaction product export 4-Hydroxypropanolol
   4-Hydroxypropanolol [cytosol] -> 4-Hydroxypropanolol [extracellular space]

40. Glucuronate transport in via proton symport 4-Hydroxy Triazolam Glucuronide
   4-Hydroxy Triazolam Glucuronide [extracellular space] + proton [extracellular space] -> 4-Hydroxy Triazolam Glucuronide [cytosol] + proton [cytosol]

41. beta-glucuronidase reaction product export 4-Hydroxytriazolam
   4-Hydroxytriazolam [cytosol] -> 4-Hydroxytriazolam [extracellular space]

42. Glucuronate transport in via proton symport 4-Hydroxyvoriconazole Glucuronide
   4-Hydroxyvoriconazole Glucuronide [extracellular space] + proton [extracellular space] -> 4-Hydroxyvoriconazole Glucuronide [cytosol] + proton [cytosol]

43. beta-glucuronidase reaction product export 4-Hydroxyvoriconazole
   4-Hydroxyvoriconazole [cytosol] -> 4-Hydroxyvoriconazole [extracellular space]

44. Glucuronate transport in via proton symport 5-hydroxy-fluvastatin-glucuronide
   5-hydroxy-fluvastatin-glucuronide [extracellular space] + proton [extracellular space] -> 5-hydroxy-fluvastatin-glucuronide [cytosol] + proton [cytosol]

45. beta-glucuronidase reaction product export 5-hydroxy-fluvastatin
   5-hydroxy-fluvastatin [cytosol] -> 5-hydroxy-fluvastatin [extracellular space]

46. Glucuronate transport in via proton symport 5-Hydroxy-Sulfapyridine-O-Glucuronide
   5-Hydroxy-Sulfapyridine-O-Glucuronide [extracellular space] + proton [extracellular space] -> 5-Hydroxy-Sulfapyridine-O-Glucuronide [cytosol] + proton [cytosol]

47. beta-glucuronidase reaction product export 5-Hydroxy-Sulfapyridine
   5-Hydroxy-Sulfapyridine [cytosol] -> 5-Hydroxy-Sulfapyridine [extracellular space]

48. Glucuronate transport in via proton symport 6-beta-OH-gliclazide-glucuronide
   6-beta-OH-gliclazide-glucuronide [extracellular space] + proton [extracellular space] -> 6-beta-OH-gliclazide-glucuronide [cytosol] + proton [cytosol]

49. beta-glucuronidase reaction product export 6-beta-OH-gliclazide
   6-beta-OH-gliclazide [cytosol] -> 6-beta-OH-gliclazide [extracellular space]

50. Glucuronate transport in via proton symport 6-hydroxy-fluvastatin-glucuronide
   6-hydroxy-fluvastatin-glucuronide [extracellular space] + proton [extracellular space] -> 6-hydroxy-fluvastatin-glucuronide [cytosol] + proton [cytosol]

51. beta-glucuronidase reaction product export 6-hydroxy-fluvastatin
   6-hydroxy-fluvastatin [cytosol] -> 6-hydroxy-fluvastatin [extracellular space]

52. Glucuronate transport in via proton symport (in),7-beta-OH-gliclazide-glucuronide
   7-beta-OH-gliclazide-glucuronide [extracellular space] + proton [extracellular space] -> 7-beta-OH-gliclazide-glucuronide [cytosol] + proton [cytosol]

53. beta-glucuronidase reaction product export,7-beta-OH-gliclazide
   7-beta-OH-gliclazide [cytosol] -> 7-beta-OH-gliclazide [extracellular space]

54. Glucuronate transport in via proton symport 7-hydroxy-Efavirenz Glucuronide
   7-hydroxy-Efavirenz Glucuronide [extracellular space] + proton [extracellular space] -> 7-hydroxy-Efavirenz Glucuronide [cytosol] + proton [cytosol]

55. beta-glucuronidase reaction product export 7-hydroxy-Efavirenz
   7-hydroxy-Efavirenz [cytosol] -> 7-hydroxy-Efavirenz [extracellular space]

56. Glucuronate transport in via proton symport 8 14-Dihydroxyefavirenz Glucuronide
   8,14-Dihydroxyefavirenz Glucuronide [extracellular space] + proton [extracellular space] -> 8,14-Dihydroxyefavirenz Glucuronide [cytosol] + proton [cytosol]

57. beta-glucuronidase reaction product export 8 14-Dihydroxyefavirenz
   8,14-Dihydroxyefavirenz [cytosol] -> 8,14-Dihydroxyefavirenz [extracellular space]

58. Glucuronate transport in via proton symport 8-hydroxy-Efavirenz Glucuronide
   8-hydroxy-Efavirenz Glucuronide [extracellular space] + proton [extracellular space] -> 8-hydroxy-Efavirenz Glucuronide [cytosol] + proton [cytosol]

59. beta-glucuronidase reaction product export 8-hydroxy-Efavirenz
   8-hydroxy-Efavirenz [cytosol] -> 8-hydroxy-Efavirenz [extracellular space]

60. Acetaldehyde Reversible Transport
   Acetaldehyde [extracellular space] <-> Acetaldehyde [cytosol]

61. N-acetylglucosamine transport via proton symport irreversible
   N-acetyl-D-glucosamine [extracellular space] + proton [extracellular space] -> N-acetyl-D-glucosamine [cytosol] + proton [cytosol]

62. N-Acetyl-D-glucosamine transport via PEP:Pyr PTS, EC 2.7.1.69
   N-acetyl-D-glucosamine [extracellular space] + Phosphoenolpyruvate [cytosol] -> N-acetyl-D-glucosamine 6-phosphate(2-) [cytosol] + Pyruvate [cytosol]
   Genes: SAG0086_RS113410 and unknown genes

63. Glucuronate transport in via proton symport Acetaminophen glucuronide
   Acetaminophen glucuronide [extracellular space] + proton [extracellular space] -> Acetaminophen glucuronide [cytosol] + proton [cytosol]

64. Glucuronate transport in via proton symport Acetaminophen Glucuronide
   Acetaminophen Glucuronide [extracellular space] + proton [extracellular space] -> Acetaminophen Glucuronide [cytosol] + proton [cytosol]

65. beta-glucuronidase reaction product export Acetaminophen
   acetaminophen/ paracetamol [cytosol] -> acetaminophen/ paracetamol [extracellular space]

66. N-acetylneuraminic acid uptake via ABC transporter
   N-acetylneuraminate [extracellular space] + ATP [cytosol] + Water [cytosol] -> N-acetylneuraminate [cytosol] + ADP [cytosol] + proton [cytosol] + hydrogenphosphate [cytosol]

67. R acetoin diffusion
   (R)-Acetoin [extracellular space] <-> (R)-Acetoin [cytosol]

68. Glucuronate transport in via proton symport Acetyl 4-Aminobenzoylglycine Glucuronide
   Acetyl 4-Aminobenzoylglycine Glucuronide [extracellular space] + proton [extracellular space] -> Acetyl 4-Aminobenzoylglycine Glucuronide [cytosol] + proton [cytosol]

69. beta-glucuronidase reaction product export Acetyl 4-Aminobenzoylglycine
   Acetyl 4-Aminobenzoylglycine [cytosol] -> Acetyl 4-Aminobenzoylglycine [extracellular space]

70. acetate transporter
   Acetate [extracellular space] <-> Acetate [cytosol]

71. Adenosylcobalamin transport via ABC system
   Adenosylcobalamin [extracellular space] + ATP [cytosol] + Water [cytosol] -> Adenosylcobalamin [cytosol] + ADP [cytosol] + proton [cytosol] + hydrogenphosphate [cytosol]
   Genes: 1105276.3.1491_58.peg

72. L-alanyl-L-aspartate transport via ABC system
   L-alanyl-L-aspartate [extracellular space] + ATP [cytosol] + Water [cytosol] -> ADP [cytosol] + L-alanyl-L-aspartate [cytosol] + proton [cytosol] + hydrogenphosphate [cytosol]
   Genes: SAG0086_RS120895 or (SAG0086_RS120885 or SAG0086_RS114250) or (SAG0086_RS120890 or SAG0086_RS114245) or SAG0086_RS120875

73. L-alanyl-L-glutamine transport via ABC system
   L-alanyl-L-glutamine [extracellular space] + ATP [cytosol] + Water [cytosol] -> ADP [cytosol] + L-alanyl-L-glutamine [cytosol] + proton [cytosol] + hydrogenphosphate [cytosol]
   Genes: SAG0086_RS120895 or (SAG0086_RS114250 or SAG0086_RS120885) or (SAG0086_RS120890 or SAG0086_RS114245) or SAG0086_RS120875

74. L-alanyl-L-glutamate transport via ABC system
   L-alanyl-L-glutamate [extracellular space] + ATP [cytosol] + Water [cytosol] -> ADP [cytosol] + L-alanyl-L-glutamate [cytosol] + proton [cytosol] + hydrogenphosphate [cytosol]
   Genes: SAG0086_RS120895 or (SAG0086_RS120885 or SAG0086_RS114250) or (SAG0086_RS120890 or SAG0086_RS114245) or SAG0086_RS120875

75. L-alanylglycine transport via ABC system
   L-alanylglycine [extracellular space] + ATP [cytosol] + Water [cytosol] -> ADP [cytosol] + L-alanylglycine [cytosol] + proton [cytosol] + hydrogenphosphate [cytosol]
   Genes: SAG0086_RS120895 or (SAG0086_RS120885 or SAG0086_RS114250) or (SAG0086_RS114245 or SAG0086_RS120890) or SAG0086_RS120875

76. L-alanyl-L-histidine transport via ABC system
   L-alanyl-L-histidine [extracellular space] + ATP [cytosol] + Water [cytosol] -> ADP [cytosol] + L-alanyl-L-histidine [cytosol] + proton [cytosol] + hydrogenphosphate [cytosol]
   Genes: SAG0086_RS120895 or (SAG0086_RS120885 or SAG0086_RS114250) or (SAG0086_RS114245 or SAG0086_RS120890) or SAG0086_RS120875

77. L-alanyl-L-leucine transport via ABC system
   L-alanyl-L-leucine [extracellular space] + ATP [cytosol] + Water [cytosol] -> ADP [cytosol] + L-alanyl-L-leucine [cytosol] + proton [cytosol] + hydrogenphosphate [cytosol]
   Genes: SAG0086_RS120895 or (SAG0086_RS120885 or SAG0086_RS114250) or (SAG0086_RS114245 or SAG0086_RS120890) or SAG0086_RS120875

78. L-alanyl-L-threonine transport via ABC system
   L-alanyl-L-threonine [extracellular space] + ATP [cytosol] + Water [cytosol] -> ADP [cytosol] + L-alanyl-L-threonine [cytosol] + proton [cytosol] + hydrogenphosphate [cytosol]
   Genes: SAG0086_RS120895 or (SAG0086_RS114250 or SAG0086_RS120885) or (SAG0086_RS114245 or SAG0086_RS120890) or SAG0086_RS120875

79. L-Alanine Reversible Transport via Proton Symport
   L-alanine [extracellular space] + proton [extracellular space] <-> L-alanine [cytosol] + proton [cytosol]

80. Glucuronate transport in via proton symport 4-Hydroxyalprazolam Glucuronide
   4-Hydroxyalprazolam Glucuronide [extracellular space] + proton [extracellular space] -> 4-Hydroxyalprazolam Glucuronide [cytosol] + proton [cytosol]

81. beta-glucuronidase reaction product export 4-Hydroxyalprazolam
   4-Hydroxyalprazolam [cytosol] -> 4-Hydroxyalprazolam [extracellular space]

82. Glucuronate transport in via proton symport Alpha-Hydroxyalprazolam Glucuronide
   Alpha-Hydroxyalprazolam Glucuronide [extracellular space] + proton [extracellular space] -> Alpha-Hydroxyalprazolam Glucuronide [cytosol] + proton [cytosol]

83. beta-glucuronidase reaction product export Alpha-Hydroxyalprazolam
   Alpha-Hydroxyalprazolam [cytosol] -> Alpha-Hydroxyalprazolam [extracellular space]

84. Glucuronate transport in via proton symport Desmethylalfentanil Glucuronide (AM14 Glucuronide)
   Desmethylalfentanil Glucuronide (AM14 Glucuronide) [extracellular space] + proton [extracellular space] -> Desmethylalfentanil Glucuronide (AM14 Glucuronide) [cytosol] + proton [cytosol]

85. beta-glucuronidase reaction product export Desmethylalfentanil (AM14)
   Desmethylalfentanil (AM14) [cytosol] -> Desmethylalfentanil (AM14) [extracellular space]

86. beta-glucuronidase reaction product export AM1c (cyclosporine)
   AM1c (cyclosporine) [cytosol] -> AM1c (cyclosporine) [extracellular space]

87. Glucuronate transport in via proton symport AM1c-glucuronide (cyclosporine)
   AM1c-glucuronide (cyclosporine) [extracellular space] + proton [extracellular space] -> AM1c-glucuronide (cyclosporine) [cytosol] + proton [cytosol]

88. Glucuronate transport in via proton symport N-(4-Hydroxyphenyl)Propanamide Glucuronide (AM5 Glucuronide)
   N-(4-Hydroxyphenyl)Propanamide Glucuronide (AM5 Glucuronide) [extracellular space] + proton [extracellular space] -> N-(4-Hydroxyphenyl)Propanamide Glucuronide (AM5 Glucuronide) [cytosol] + proton [cytosol]

89. beta-glucuronidase reaction product export N-(4-Hydroxyphenyl)Propanamide (AM5)
   N-(4-Hydroxyphenyl)Propanamide (AM5) [cytosol] -> N-(4-Hydroxyphenyl)Propanamide (AM5) [extracellular space]

90. Glucuronate transport in via proton symport Desmethylnoralfentanil Glucuronide (AM6 Glucuronide)
   Desmethylnoralfentanil Glucuronide (AM6 Glucuronide) [extracellular space] + proton [extracellular space] -> Desmethylnoralfentanil Glucuronide (AM6 Glucuronide) [cytosol] + proton [cytosol]

91. beta-glucuronidase reaction product export Desmethylnoralfentanil (AM6)
   Desmethylnoralfentanil (AM6) [cytosol] -> Desmethylnoralfentanil (AM6) [extracellular space]

92. Glucuronate transport in via proton symport Carboxylamiodarone Glucuronide (M19)
   Carboxylamiodarone Glucuronide (M19) [extracellular space] + proton [extracellular space] -> Carboxylamiodarone Glucuronide (M19) [cytosol] + proton [cytosol]

93. beta-glucuronidase reaction product export Carboxylamiodarone (M12)
   Carboxylamiodarone (M12) [cytosol] -> Carboxylamiodarone (M12) [extracellular space]

94. Glucuronate transport in via proton symport Amiodarone Glucuronide (M16)
   Amiodarone Glucuronide (M16) [extracellular space] + proton [extracellular space] -> Amiodarone Glucuronide (M16) [cytosol] + proton [cytosol]

95. beta-glucuronidase reaction product export Amiodarone
   Amiodarone [cytosol] -> Amiodarone [extracellular space]

96. Glucuronate transport in via proton symport Amantadine M6 Glucuronide
   Amantadine M6 Glucuronide [extracellular space] + proton [extracellular space] -> Amantadine M6 Glucuronide [cytosol] + proton [cytosol]

97. beta-glucuronidase reaction product export Oxidation Product Of M3 M6
   Oxidation Product Of M3 M6 [cytosol] -> Oxidation Product Of M3 M6 [extracellular space]

98. Glucuronate transport in via proton symport 4-Aminobenzoylglycine Glucuronide
   4-Aminobenzoylglycine Glucuronide [extracellular space] + proton [extracellular space] -> 4-Aminobenzoylglycine Glucuronide [cytosol] + proton [cytosol]

99. beta-glucuronidase reaction product export 4-Aminobenzoylglycine
   4-Aminobenzoylglycine [cytosol] -> 4-Aminobenzoylglycine [extracellular space]

100. arbutin transport via PEP:Pyr PTS
   Arbutin [extracellular space] + Phosphoenolpyruvate [cytosol] -> Arbutin 6-phosphate [cytosol] + Pyruvate [cytosol]
   Genes: (SAG0086_RS113560 or SAG0086_RS115805) and (SAG0086_RS115805 or SAG0086_RS113560) and SAG0086_RS113410 and (SAG0086_RS115805 or SAG0086_RS113560) and unknown gene

101. L-arabinose transport via ABC system, EC 3.6.3.17
   L-arabinose [extracellular space] + ATP [cytosol] + Water [cytosol] -> ADP [cytosol] + L-arabinose [cytosol] + proton [cytosol] + hydrogenphosphate [cytosol]
   Genes: unknown genes and SAG0086_RS119855) or SAG0086_RS119360

102. L-arginine transport via ABC system, EC 3.6.3.21
   L-arginine [extracellular space] + ATP [cytosol] + Water [cytosol] -> ADP [cytosol] + L-arginine [cytosol] + proton [cytosol] + hydrogenphosphate [cytosol]
   Genes: 1105276.3.17_30.peg

103. Y+Lat2 Utilized Transport
   L-arginine [extracellular space] + Ornithine [cytosol] <-> L-arginine [cytosol] + Ornithine [extracellular space]
   Genes: 1105276.3.1205.peg or 1105276.3.1271.peg

104. L arginine transport in via proton symport
   L-arginine [extracellular space] + proton [extracellular space] -> L-arginine [cytosol] + proton [cytosol]

105. arsenobetaine transport in via ABC system
   Arsenobetaine [extracellular space] + ATP [cytosol] + Water [cytosol] -> ADP [cytosol] + Arsenobetaine [cytosol] + proton [cytosol] + hydrogenphosphate [cytosol]
   Genes: SAG0086_RS119035 and SAG0086_RS119040 and SAG0086_RS119035

106. arsenobetaine transport in via proton symport
   Arsenobetaine [extracellular space] + proton [extracellular space] <-> Arsenobetaine [cytosol] + proton [cytosol]
   Genes: SAG0086_RS111180

107. L-asparagine reversible transport via proton symport
   L-asparagine [extracellular space] + proton [extracellular space] <-> L-asparagine [cytosol] + proton [cytosol]

108. L-aspartate reversible transport via proton symport
   L-aspartate [extracellular space] + proton [extracellular space] <-> L-aspartate [cytosol] + proton [cytosol]

109. beta-glucuronidase reaction product export atorvastatin-acid
   atorvastatin-acid [cytosol] -> atorvastatin-acid [extracellular space]

110. Glucuronate transport in via proton symport atorvastatin-acyl-glucuronide / G2
   atorvastatin-acyl-glucuronide / G2 [extracellular space] + proton [extracellular space] -> atorvastatin-acyl-glucuronide / G2 [cytosol] + proton [cytosol]

111. Glucuronate transport in via proton symport atorvastatin-ether-glucuronide -G1
   atorvastatin-ether-glucuronide -G1 [extracellular space] + proton [extracellular space] -> atorvastatin-ether-glucuronide -G1 [cytosol] + proton [cytosol]

112. Glucuronate transport in via proton symport atorvastatin-lactone-ether-glucuronide / G3
   atorvastatin-lactone-ether-glucuronide / G3 [extracellular space] + proton [extracellular space] -> atorvastatin-lactone-ether-glucuronide / G3 [cytosol] + proton [cytosol]

113. beta-glucuronidase reaction product export atorvastatin-lactone
   atorvastatin-lactone [cytosol] -> atorvastatin-lactone [extracellular space]

114. Glucuronate transport in via proton symport Bis-(P-Hydroxy-Phenyl)-Pyridyl-2-Methane Glucuronide
   Bis-(P-Hydroxy-Phenyl)-Pyridyl-2-Methane Glucuronide [extracellular space] + proton [extracellular space] -> Bis-(P-Hydroxy-Phenyl)-Pyridyl-2-Methane Glucuronide [cytosol] + proton [cytosol]

115. beta-glucuronidase reaction product export (Bis-(P-Hydroxyphenyl)-Pyridyl-2-Methane
   (Bis-(P-Hydroxyphenyl)-Pyridyl-2-Methane [cytosol] -> (Bis-(P-Hydroxyphenyl)-Pyridyl-2-Methane [extracellular space]

116. beta-glucuronidase reaction product export BILR 355
   BILR 355 [cytosol] -> BILR 355 [extracellular space]

117. Glucuronate transport in via proton symport BILR M10
   BILR M10 [extracellular space] + proton [extracellular space] -> BILR M10 [cytosol] + proton [cytosol]

118. Glucuronate transport in via proton symport BILR M12
   BILR M12 [extracellular space] + proton [extracellular space] -> BILR M12 [cytosol] + proton [cytosol]

119. beta-glucuronidase reaction product export BILR M14
   BILR M14 [cytosol] -> BILR M14 [extracellular space]

120. Glucuronate transport in via proton symport BILR M15
   BILR M15 [extracellular space] + proton [extracellular space] -> BILR M15 [cytosol] + proton [cytosol]

121. Glucuronate transport in via proton symport BILR M16
   BILR M16 [extracellular space] + proton [extracellular space] -> BILR M16 [cytosol] + proton [cytosol]

122. beta-glucuronidase reaction product export BILR M7
   BILR M7 [cytosol] -> BILR M7 [extracellular space]

123. Glucuronate transport in via proton symport Bosentan Glucuronide
   Bosentan Glucuronide [extracellular space] + proton [extracellular space] -> Bosentan Glucuronide [cytosol] + proton [cytosol]

124. beta-glucuronidase reaction product export Bosentan
   Bosentan [cytosol] -> Bosentan [extracellular space]

125. Biotin transport via ABC system
   ATP [cytosol] + Biotin [extracellular space] + Water [cytosol] -> ADP [cytosol] + Biotin [cytosol] + proton [cytosol] + hydrogenphosphate [cytosol]
   Genes: 1105276.3.191_16.peg

126. Glucuronate transport in via proton symport Benzoic Acid Glucuronide
   Benzoic Acid Glucuronide [extracellular space] + proton [extracellular space] -> Benzoic Acid Glucuronide [cytosol] + proton [cytosol]

127. beta-glucuronidase reaction product export Benzoate
   benzoate [cytosol] -> benzoate [extracellular space]

128. Glucuronate transport in via proton symport (in),S-carboxy ibuprofen glucuronide
   S-carboxy ibuprofen glucuronide [extracellular space] + proton [extracellular space] -> S-carboxy ibuprofen glucuronide [cytosol] + proton [cytosol]

129. beta-glucuronidase reaction product export,S-carboxy ibuprofen
   S-carboxy ibuprofen [cytosol] -> S-carboxy ibuprofen [extracellular space]

130. Calcium transport via proton antiport, irreversible
   calcium(2+) [extracellular space] + proton [cytosol] -> calcium(2+) [cytosol] + proton [extracellular space]

131. Glucuronate transport in via proton symport Carbamazepine Glucuronide
   Carbamazepine Glucuronide [extracellular space] + proton [extracellular space] -> Carbamazepine Glucuronide [cytosol] + proton [cytosol]

132. beta-glucuronidase reaction product export Carbamazepine
   Carbamazepine [cytosol] -> Carbamazepine [extracellular space]

133. Glucuronate transport in via proton symport CD6168 Glucuronide
   CD6168 Glucuronide [extracellular space] + proton [extracellular space] -> CD6168 Glucuronide [cytosol] + proton [cytosol]

134. beta-glucuronidase reaction product export CD6168
   CD6168 [cytosol] -> CD6168 [extracellular space]

135. cellobiose transport via PEPPyr PTS
   cellobiose [extracellular space] + Phosphoenolpyruvate [cytosol] -> 6-Phospho-beta-D-glucosyl-(1,4)-D-glucose [cytosol] + Pyruvate [cytosol]
   Genes: (SAG0086_RS115575 and SAG0086_RS115585) or SAG0086_RS115580

136. L-cysteinylglycine transport via ABC system
   ATP [cytosol] + L-cysteinylglycine [extracellular space] + Water [cytosol] -> ADP [cytosol] + L-cysteinylglycine [cytosol] + proton [cytosol] + hydrogenphosphate [cytosol]
   Genes: SAG0086_RS120895 or (SAG0086_RS120885 or SAG0086_RS114250) or (SAG0086_RS114245 or SAG0086_RS120890) or SAG0086_RS120875

137. Glucuronate transport in via proton symport Chloramphenicol 3-Glucuronide
   Chloramphenicol 3-Glucuronide [extracellular space] + proton [extracellular space] -> Chloramphenicol 3-Glucuronide [cytosol] + proton [cytosol]

138. beta-glucuronidase reaction product export Chloramphenicol
   Chloramphenicol [cytosol] -> Chloramphenicol [extracellular space]

139. choline transport via ABC system
   ATP [cytosol] + Choline [extracellular space] + Water [cytosol] -> ADP [cytosol] + Choline [cytosol] + proton [cytosol] + hydrogenphosphate [cytosol]
   Genes: SAG0086_RS117320 and SAG0086_RS117305 and SAG0086_RS117315 and SAG0086_RS117310

140. Choline ABC transport
   ATP [cytosol] + Choline sulfate [extracellular space] + Water [cytosol] -> ADP [cytosol] + Choline sulfate [cytosol] + proton [cytosol] + hydrogenphosphate [cytosol]
   Genes: SAG0086_RS117315 and SAG0086_RS117310 and SAG0086_RS117305 and SAG0086_RS117320

141. Glucuronate transport in via proton symport Carboxycelecoxib Glucuronide
   Carboxycelecoxib Glucuronide [extracellular space] + proton [extracellular space] -> Carboxycelecoxib Glucuronide [cytosol] + proton [cytosol]

142. beta-glucuronidase reaction product export Carboxycelecoxib
   Carboxycelecoxib [cytosol] -> Carboxycelecoxib [extracellular space]

143. Glucuronate transport in via proton symport Celecoxib Glucuronide
   Celecoxib Glucuronide [extracellular space] + proton [extracellular space] -> Celecoxib Glucuronide [cytosol] + proton [cytosol]

144. beta-glucuronidase reaction product export Celecoxib
   Celecoxib [cytosol] -> Celecoxib [extracellular space]

145. beta-glucuronidase reaction product export Clopidogrel Carboxylic Acid
   Clopidogrel Carboxylic Acid [cytosol] -> Clopidogrel Carboxylic Acid [extracellular space]

146. Glucuronate transport in via proton symport Clopidogrel Acyl-Beta-D-Glucuronide
   Clopidogrel Acyl-Beta-D-Glucuronide [extracellular space] + proton [extracellular space] -> Clopidogrel Acyl-Beta-D-Glucuronide [cytosol] + proton [cytosol]

147. CO2 Transporter via Diffusion
   Carbon dioxide [extracellular space] <-> Carbon dioxide [cytosol]

148. cobalt transport in/out via permease (no H+)
   Co2+ [cytosol] <-> Co2+ [extracellular space]
   Genes: SAG0086_RS118540 or SAG0086_RS113070 or SAG0086_RS119950

149. L-carnitine transport via ABC system
   ATP [cytosol] + L-Carnitine [extracellular space] + Water [cytosol] -> ADP [cytosol] + L-Carnitine [cytosol] + proton [cytosol] + hydrogenphosphate [cytosol]
   Genes: SAG0086_RS117305 and SAG0086_RS117320 and SAG0086_RS117315 and SAG0086_RS117310

150. beta-glucuronidase reaction product export cerivastatin-M1
   cerivastatin-M1 [cytosol] -> cerivastatin-M1 [extracellular space]

151. beta-glucuronidase reaction product export cerivastatin-M23
   cerivastatin-M23 [cytosol] -> cerivastatin-M23 [extracellular space]

152. Crotono-betaine ABC transport
   ATP [cytosol] + crotonobetaine [extracellular space] + Water [cytosol] -> ADP [cytosol] + crotonobetaine [cytosol] + proton [cytosol] + hydrogenphosphate [cytosol]
   Genes: SAG0086_RS119035 and SAG0086_RS119040 and SAG0086_RS119035

153. Glucuronate transport in via proton symport cerivastatin-M1-glucuronide
   cerivastatin-M1-glucuronide [extracellular space] + proton [extracellular space] -> cerivastatin-M1-glucuronide [cytosol] + proton [cytosol]

154. Glucuronate transport in via proton symport cerivastatin-M23-glucuronide
   cerivastatin-M23-glucuronide [extracellular space] + proton [extracellular space] -> cerivastatin-M23-glucuronide [cytosol] + proton [cytosol]

155. L-cysteine transport via ABC system, EC 3.6.3.21
   ATP [cytosol] + L-cysteine [extracellular space] + Water [cytosol] -> ADP [cytosol] + L-cysteine [cytosol] + proton [cytosol] + hydrogenphosphate [cytosol]
   Genes: 1105276.3.1079_19.peg or 1105276.3.1080_20.peg or 1105276.3.910_19.peg

156. Glucuronate transport in via proton symport Deaminated Amiodarone Glucuronide (M14)
   Deaminated Amiodarone Glucuronide (M14) [extracellular space] + proton [extracellular space] -> Deaminated Amiodarone Glucuronide (M14) [cytosol] + proton [cytosol]

157. beta-glucuronidase reaction product export Deaminated Amiodarone (M5)
   Deaminated Amiodarone (M5) [cytosol] -> Deaminated Amiodarone (M5) [extracellular space]

Subsystem: Transport, extracellular